One subsystem of Prokaryote_Universal (emmamglass/reconstructor), a genome-scale metabolic model of an organism or community that the file does not name: 7 reactions.
The model file names no subsystems; reactions are grouped by the subsystem or pathway that their identifiers have in BiGG, VMH, KEGG or MetaCyc, so a group may be only a fragment of its pathway.

- NADPH + O2 + H+ + 11',11'--dimethyl-2'-epi-fumiquinazoline A => NADP + NH3 + (2R)-3-[(9S, 9aR)-9-hydroxy-2,2-dimethyl-3-oxo-1H, 2H, 3H, 9H, 9aH-imidazolidino[1,2-a] indol-9-yl]-2-(2-acetyl-4-oxo-3,4-dihydroquinazolin-3-yl) propanoate in the cytosol. rxn42795_c, no gene assigned.
- H+ + (2R)-3-[(9S, 9aR)-9-hydroxy-2,2-dimethyl-3-oxo-1H, 2H, 3H, 9H, 9aH-imidazolidino[1,2-a] indol-9-yl]-2-(2-acetyl-4-oxo-3,4-dihydroquinazolin-3-yl) propanoate <=> H2O + deoxynortryptoquialanone in the cytosol. rxn40544_c, no gene assigned.
- NADPH + O2 + H+ + deoxynortryptoquialanone => H2O + NADP + tryptoquialanone in the cytosol. rxn47433_c, no gene assigned.
- NADPH + H+ + tryptoquialanone <=> NADP + (4'R, 9S,9aS)-1-hydroxy-4'-(2-[(1S)-1-hydroxyethyl]-4-oxo-3,4-dihydroquinazolin-3-yl)-2,2-dimethyl-1,2,3,9a-tetrahydrospiro9imidazolidino(1,2-a] indole-9,2'-oxolane]-3,5'-dione in the cytosol. rxn43131_c, no gene assigned.
- Acetyl-CoA + (4'R, 9S,9aS)-1-hydroxy-4'-(2-[(1S)-1-hydroxyethyl]-4-oxo-3,4-dihydroquinazolin-3-yl)-2,2-dimethyl-1,2,3,9a-tetrahydrospiro9imidazolidino(1,2-a] indole-9,2'-oxolane]-3,5'-dione => CoA + tryptoquialanine in the cytosol. rxn46058_c, no gene assigned.
- O2 + H+ + NADH-P-OR-NOP + FQF <=> H2O + NAD(P)+ + fumiquinazoline F-indoline-3'-ol in the cytosol. rxn43904_c, no gene assigned.
- H2O + ATP + fumiquinazoline F-indoline-3'-ol + CPD-17882 <=> PPi + AMP + 3 H+ + CPD-17883 in the cytosol. rxn48513_c, no gene assigned.

Subsystem: tryptoquialanine biosynthesis